De Novo Triacylglycerol Biosynthesis TG(18:0/24:0/18:3(9Z,12Z,15Z)) (SMP0018389, PW019264)

Organism: Homo sapiens
Category: Metabolite Pathway / Metabolic

Description
A triglyceride (TG, triacylglycerol, TAG, or triacylglyceride) is an ester derived from glycerol and three fatty acids. Triglycerides are the main constituents of body fat in humans and other animals, as well as vegetable fat. They are also present in the blood to enable the bidirectional transference of adipose fat and blood glucose from the liver, and are a major component of human skin oils. (Wikipedia) De novo biosynthesis of triglycerides is also known as the phosphatidic acid pathway, and it is mainly associated with the liver and adipose tissue. All membrane-localized enzymes are coloured dark green in the image. First, dihydroxyacetone phosphate (or glycerone phosphate) from glycolysis is used by the cytosolic enzyme glycerol-3-phosphate dehydrogenase [NAD(+)] to synthesize sn-glycerol 3-phosphate. Second, the mitochondrial outer membrane enzyme glycerol-3-phosphate acyltransferase esterifies an acyl-group to the sn-1 position of sn-glycerol 3-phosphate to form 1-acyl-sn-glycerol 3-phosphate (lysophosphatidic acid or LPA). The next three steps are localized to the endoplasmic reticulum membrane. The enzyme 1-acyl-sn-glycerol-3-phosphate acyltransferase converts LPA into phosphatidic acid (1,2-diacyl-sn-glycerol 3-phosphate) by esterifying an acyl-group to the sn-2 position of the glycerol backbone. Next, magnesium-dependent phosphatidate phosphatase catalyzes the conversion of phosphatidic acid into diacylglycerol. Last, the enzyme diacylglycerol O-acyltransferase synthesizes triacylglycerol from diacylglycerol and a fatty acyl-CoA.

Steps
1. NADH + Dihydroxyacetone phosphate + Hydrogen Ion => NAD + Glycerol 3-phosphate; enzyme: Glycerol-3-phosphate dehydrogenase [NAD(+)], cytoplasmic (GPD1)
2. Stearoyl-CoA + Glycerol 3-phosphate => Coenzyme A + LPA(18:0/0:0); enzyme: Glycerol-3-phosphate acyltransferase 1, mitochondrial (GPAM)
3. Tetracosanoyl-CoA + LPA(18:0/0:0) => Coenzyme A + PA(18:0/24:0); enzyme: 1-acyl-sn-glycerol-3-phosphate acyltransferase alpha (AGPAT1)
4. Water + PA(18:0/24:0) => DG(18:0/24:0/0:0) + Phosphate; enzyme: Phosphatidate phosphatase LPIN1 (LPIN1)
5. alpha-Linolenoyl-CoA + DG(18:0/24:0/0:0) => Coenzyme A + TG(18:0/24:0/18:3(9Z,12Z,15Z)); enzyme: Diacylglycerol O-acyltransferase 1 (DGAT1)

Linked pathways
Glycolysis via Dihydroxyacetone phosphate

Proteins
Glycerol-3-phosphate acyltransferase 1, mitochondrial (GPAM, Q9HCL2); Glycerol-3-phosphate dehydrogenase [NAD(+)], cytoplasmic (GPD1, P21695); 1-acyl-sn-glycerol-3-phosphate acyltransferase alpha (AGPAT1, Q99943); Diacylglycerol O-acyltransferase 1 (DGAT1, O75907); Phosphatidate phosphatase LPIN1 (LPIN1, Q14693)

Metabolites
Coenzyme A; DG(18:0/24:0/0:0); Dihydroxyacetone phosphate; Glycerol 3-phosphate; Hydrogen Ion; LPA(18:0/0:0); NAD; NADH; PA(18:0/24:0); Phosphate; Stearoyl-CoA; TG(18:0/24:0/18:3(9Z,12Z,15Z)); Tetracosanoyl-CoA; Water; alpha-Linolenoyl-CoA

References
PMID 18238778, PMID 21873652, PMID 16214399, PMID 8944226, PMID 24549054, PMID 7772607, PMID 14702039, PMID 17974005